One subsystem of bin_017 (David-Lee86/min-com-choc), a genome-scale metabolic model of an organism or community that the file does not name: 4 reactions and 3 genes.

reaction | equation | compartment | EC | gene rule | PMID
Uroporphyrinogen-III carboxy-lyase | uroporphyrinogen-III + 4 H+ -> coproporphyrinogen III + 4 CO2 | cytosol | - | bin_017_contig9_220720_221793_- | -
Coproporphyrinogen:oxygen oxidoreductase(decarboxylating) | coproporphyrinogen III + dioxygen + 2 H+ -> protoporphyrinogen IX + 2 CO2 + 2 H2O | cytosol | - | bin_017_contig6_270174_270602_+ | -
Protoporphyrinogen-IX:oxygen oxidoreductase | protoporphyrinogen IX + 3 dioxygen -> protoporphyrin IX + 3 hydrogen peroxide | cytosol | - | - | -
Protoporphyrin ferro-lyase | protoporphyrin IX + Fe2+ -> protoheme + 2 H+ | cytosol | - | bin_017_contig10_9464_10228_+ | -

Genes: bin_017_contig10_9464_10228_+, bin_017_contig9_220720_221793_-, bin_017_contig6_270174_270602_+

Subsystem: heme b biosynthesis I (aerobic)